# Cardiolipin Biosynthesis CL(i-13:0/17:0/i-22:0/23:0) (SMP0317424)

Organism: Mus musculus
Category: Metabolite Pathway / Metabolic

## Summary
Cardiolipin (CL) is an important component of the inner mitochondrial membrane where it constitutes about 20% of the total lipid composition. It is essential for the optimal function of numerous enzymes that are involved in mitochondrial energy metabolism (Wikipedia). Cardiolipin biosynthesis occurs mainly in the mitochondria, but there also exists an alternative synthesis route for CDP-diacylglycerol that takes place in the endoplasmic reticulum. This second route may supplement this pathway. All membrane-localized enzymes are coloured dark green in the image. First, dihydroxyacetone phosphate (or glycerone phosphate) from glycolysis is used by the cytosolic enzyme glycerol-3-phosphate dehydrogenase [NAD(+)] to synthesize sn-glycerol 3-phosphate. Second, the mitochondrial outer membrane enzyme glycerol-3-phosphate acyltransferase esterifies an acyl-group to the sn-1 position of sn-glycerol 3-phosphate to form 1-acyl-sn-glycerol 3-phosphate (lysophosphatidic acid or LPA). Third, the enzyme 1-acyl-sn-glycerol-3-phosphate acyltransferase converts LPA into phosphatidic acid (PA or 1,2-diacyl-sn-glycerol 3-phosphate) by esterifying an acyl-group to the sn-2 position of the glycerol backbone. PA is then transferred to the inner mitochondrial membrane to continue cardiolipin synthesis. Fourth, magnesium-dependent phosphatidate cytidylyltransferase catalyzes the conversion of PA into CDP-diacylglycerol. Fifth, CDP-diacylglycerol--glycerol-3-phosphate 3-phosphatidyltransferase synthesizes phosphatidylglycerophosphate (PGP). Sixth, phosphatidylglycerophosphatase and protein-tyrosine phosphatase dephosphorylates PGP to form phosphatidylglycerol (PG). Last, cardiolipin synthase catalyzes the synthesis of cardiolipin by transferring a phosphatidyl group from a second CDP-diacylglycerol to PG. It requires a divalent metal cation cofactor.

## Reactions among these elements
1. Dihydroxyacetone phosphate + NADH => Glycerol 3-phosphate + NAD; catalysed by Glycerol-3-phosphate dehydrogenase [NAD(+)], cytoplasmic (Gpd1)
2. Isotridecanoyl-CoA + Glycerol 3-phosphate => Coenzyme A + LysoPA(i-13:0/0:0); catalysed by Glycerol-3-phosphate acyltransferase

## Proteins
Glycerol-3-phosphate dehydrogenase [NAD(+)], cytoplasmic (Gpd1, P13707); Glycerol-3-phosphate dehydrogenase [NAD(+)], cytoplasmic (Gpd1, Q5DTS5); 1-Acyl-sn-glycerol-3-phosphate acyltransferase epsilon (Agpat5, Q9D1E8); 1-acyl-sn-glycerol-3-phosphate acyltransferase epsilon (Agpat5, Q8CGN6); Phosphatidate cytidylyltransferase 2 (Cds2, Q99L43); Phosphatidate cytidylyltransferase 2 (Cds2, Q6NSU1); CDP-diacylglycerol--glycerol-3-phosphate 3-phosphatidyltransferase, mitochondrial (Pgs1, Q8BHF7); CDP-diacylglycerol--glycerol-3-phosphate 3-phosphatidyltransferase, mitochondrial (Pgs1, Q8R4R7); Phosphatidylglycerophosphatase and protein-tyrosine phosphatase 1 (Ptpmt1, Q66GT5); Phosphatidylglycerophosphatase and protein-tyrosine phosphatase 1 (Ptpmt1, Q9D622); Glycerol-3-phosphate acyltransferase; Cardiolipin synthase

## Genes in the diagram
Gpam, Crls1

## Metabolites
Coenzyme A; Cytidine monophosphate; Cytidine triphosphate; Dihydroxyacetone phosphate; Glycerol 3-phosphate; Heptadecanoyl-CoA; Hydrogen Ion; Isotridecanoyl-CoA; LysoPA(i-13:0/0:0); NAD; NADH; PG(16:0/16:0); Phosphate; Pyrophosphate; Water

## References
PMID 3027100, PMID 3755721, PMID 3015943, PMID 1721057, PMID 16682971, PMID 16141072